ecModel_batch (SysBioChalmers/EnzymeConstrained_humanModels): Beta oxidation of even-chain fatty acids (mitochondrial) (part 2 of 2)
Organism: Homo sapiens
311 reactions and 12 genes.

157. (No10) (HMR_3416No10)
   2.8637e-08 prot_Q9H845 [extracellular] + pmet_HMR_3416 [mitochondria] → 11 acetyl-CoA [mitochondria] + 9 FADH2 [mitochondria] + 10 H+ [mitochondria] + 10 NADH [mitochondria]
   Genes: ACAD9

158. (arm) (arm_HMR_3421)
   (7Z,10Z,13Z,16Z)-docosatetraenoyl-CoA + 10 CoA + 6 FAD + 10 H2O + 10 NAD+ → pmet_HMR_3421  (mitochondria)
   Genes: ACAA1 or HSD17B10 or ACADVL or HADHA or ACADM or ECHS1 or HADHB or HADH or ACAA2 or ACAD9

159. (No1) (HMR_3421No1)
   1.8769e-05 prot_P09110 [extracellular] + pmet_HMR_3421 [mitochondria] → 11 acetyl-CoA [mitochondria] + 6 FADH2 [mitochondria] + 10 H+ [mitochondria] + 10 NADH [mitochondria]
   Genes: ACAA1

160. (No2) (HMR_3421No2)
   1.5288e-06 prot_Q99714 [extracellular] + pmet_HMR_3421 [mitochondria] → 11 acetyl-CoA [mitochondria] + 6 FADH2 [mitochondria] + 10 H+ [mitochondria] + 10 NADH [mitochondria]
   Genes: HSD17B10

161. (No3) (HMR_3421No3)
   6.825e-06 prot_P49748 [extracellular] + pmet_HMR_3421 [mitochondria] → 11 acetyl-CoA [mitochondria] + 6 FADH2 [mitochondria] + 10 H+ [mitochondria] + 10 NADH [mitochondria]
   Genes: ACADVL

162. (No4) (HMR_3421No4)
   2.3837e-06 prot_P40939 [extracellular] + pmet_HMR_3421 [mitochondria] → 11 acetyl-CoA [mitochondria] + 6 FADH2 [mitochondria] + 10 H+ [mitochondria] + 10 NADH [mitochondria]
   Genes: HADHA

163. (No5) (HMR_3421No5)
   1.4468e-05 prot_P11310 [extracellular] + pmet_HMR_3421 [mitochondria] → 11 acetyl-CoA [mitochondria] + 6 FADH2 [mitochondria] + 10 H+ [mitochondria] + 10 NADH [mitochondria]
   Genes: ACADM

164. (No6) (HMR_3421No6)
   4.9017e-08 prot_P30084 [extracellular] + pmet_HMR_3421 [mitochondria] → 11 acetyl-CoA [mitochondria] + 6 FADH2 [mitochondria] + 10 H+ [mitochondria] + 10 NADH [mitochondria]
   Genes: ECHS1

165. (No7) (HMR_3421No7)
   1.8769e-05 prot_P55084 [extracellular] + pmet_HMR_3421 [mitochondria] → 11 acetyl-CoA [mitochondria] + 6 FADH2 [mitochondria] + 10 H+ [mitochondria] + 10 NADH [mitochondria]
   Genes: HADHB

166. (No8) (HMR_3421No8)
   1.5288e-06 prot_Q16836 [extracellular] + pmet_HMR_3421 [mitochondria] → 11 acetyl-CoA [mitochondria] + 6 FADH2 [mitochondria] + 10 H+ [mitochondria] + 10 NADH [mitochondria]
   Genes: HADH

167. (No9) (HMR_3421No9)
   1.8769e-05 prot_P42765 [extracellular] + pmet_HMR_3421 [mitochondria] → 11 acetyl-CoA [mitochondria] + 6 FADH2 [mitochondria] + 10 H+ [mitochondria] + 10 NADH [mitochondria]
   Genes: ACAA2

168. (No10) (HMR_3421No10)
   2.8637e-08 prot_Q9H845 [extracellular] + pmet_HMR_3421 [mitochondria] → 11 acetyl-CoA [mitochondria] + 6 FADH2 [mitochondria] + 10 H+ [mitochondria] + 10 NADH [mitochondria]
   Genes: ACAD9

169. (arm) (arm_HMR_3422)
   (4Z,7Z,10Z,13Z,16Z)-docosapentaenoyl-CoA + 10 CoA + 5 FAD + 10 H2O + 10 NAD+ → pmet_HMR_3422  (mitochondria)
   Genes: ACAA1 or HSD17B10 or ACADVL or HADHA or ACADM or ECHS1 or HADHB or HADH or ACAA2 or ACAD9

170. (No1) (HMR_3422No1)
   1.8769e-05 prot_P09110 [extracellular] + pmet_HMR_3422 [mitochondria] → 11 acetyl-CoA [mitochondria] + 5 FADH2 [mitochondria] + 10 H+ [mitochondria] + 10 NADH [mitochondria]
   Genes: ACAA1

171. (No2) (HMR_3422No2)
   1.5288e-06 prot_Q99714 [extracellular] + pmet_HMR_3422 [mitochondria] → 11 acetyl-CoA [mitochondria] + 5 FADH2 [mitochondria] + 10 H+ [mitochondria] + 10 NADH [mitochondria]
   Genes: HSD17B10

172. (No3) (HMR_3422No3)
   6.825e-06 prot_P49748 [extracellular] + pmet_HMR_3422 [mitochondria] → 11 acetyl-CoA [mitochondria] + 5 FADH2 [mitochondria] + 10 H+ [mitochondria] + 10 NADH [mitochondria]
   Genes: ACADVL

173. (No4) (HMR_3422No4)
   2.3837e-06 prot_P40939 [extracellular] + pmet_HMR_3422 [mitochondria] → 11 acetyl-CoA [mitochondria] + 5 FADH2 [mitochondria] + 10 H+ [mitochondria] + 10 NADH [mitochondria]
   Genes: HADHA

174. (No5) (HMR_3422No5)
   1.4468e-05 prot_P11310 [extracellular] + pmet_HMR_3422 [mitochondria] → 11 acetyl-CoA [mitochondria] + 5 FADH2 [mitochondria] + 10 H+ [mitochondria] + 10 NADH [mitochondria]
   Genes: ACADM

175. (No6) (HMR_3422No6)
   4.9017e-08 prot_P30084 [extracellular] + pmet_HMR_3422 [mitochondria] → 11 acetyl-CoA [mitochondria] + 5 FADH2 [mitochondria] + 10 H+ [mitochondria] + 10 NADH [mitochondria]
   Genes: ECHS1

176. (No7) (HMR_3422No7)
   1.8769e-05 prot_P55084 [extracellular] + pmet_HMR_3422 [mitochondria] → 11 acetyl-CoA [mitochondria] + 5 FADH2 [mitochondria] + 10 H+ [mitochondria] + 10 NADH [mitochondria]
   Genes: HADHB

177. (No8) (HMR_3422No8)
   1.5288e-06 prot_Q16836 [extracellular] + pmet_HMR_3422 [mitochondria] → 11 acetyl-CoA [mitochondria] + 5 FADH2 [mitochondria] + 10 H+ [mitochondria] + 10 NADH [mitochondria]
   Genes: HADH

178. (No9) (HMR_3422No9)
   1.8769e-05 prot_P42765 [extracellular] + pmet_HMR_3422 [mitochondria] → 11 acetyl-CoA [mitochondria] + 5 FADH2 [mitochondria] + 10 H+ [mitochondria] + 10 NADH [mitochondria]
   Genes: ACAA2

179. (No10) (HMR_3422No10)
   2.8637e-08 prot_Q9H845 [extracellular] + pmet_HMR_3422 [mitochondria] → 11 acetyl-CoA [mitochondria] + 5 FADH2 [mitochondria] + 10 H+ [mitochondria] + 10 NADH [mitochondria]
   Genes: ACAD9

180. (arm) (arm_HMR_3423)
   (11Z,14Z)-eicosadienoyl-CoA + 9 CoA + 7 FAD + 9 H2O + 9 NAD+ → pmet_HMR_3423  (mitochondria)
   Genes: ACAA1 or HSD17B10 or ACADVL or HADHA or ACADM or ECHS1 or HADHB or HADH or ACAA2 or ACAD9

181. (No1) (HMR_3423No1)
   1.8769e-05 prot_P09110 [extracellular] + pmet_HMR_3423 [mitochondria] → 10 acetyl-CoA [mitochondria] + 7 FADH2 [mitochondria] + 9 H+ [mitochondria] + 9 NADH [mitochondria]
   Genes: ACAA1

182. (No2) (HMR_3423No2)
   1.3759e-06 prot_Q99714 [extracellular] + pmet_HMR_3423 [mitochondria] → 10 acetyl-CoA [mitochondria] + 7 FADH2 [mitochondria] + 9 H+ [mitochondria] + 9 NADH [mitochondria]
   Genes: HSD17B10

183. (No3) (HMR_3423No3)
   6.825e-06 prot_P49748 [extracellular] + pmet_HMR_3423 [mitochondria] → 10 acetyl-CoA [mitochondria] + 7 FADH2 [mitochondria] + 9 H+ [mitochondria] + 9 NADH [mitochondria]
   Genes: ACADVL

184. (No4) (HMR_3423No4)
   2.3837e-06 prot_P40939 [extracellular] + pmet_HMR_3423 [mitochondria] → 10 acetyl-CoA [mitochondria] + 7 FADH2 [mitochondria] + 9 H+ [mitochondria] + 9 NADH [mitochondria]
   Genes: HADHA

185. (No5) (HMR_3423No5)
   1.4468e-05 prot_P11310 [extracellular] + pmet_HMR_3423 [mitochondria] → 10 acetyl-CoA [mitochondria] + 7 FADH2 [mitochondria] + 9 H+ [mitochondria] + 9 NADH [mitochondria]
   Genes: ACADM

186. (No6) (HMR_3423No6)
   4.9017e-08 prot_P30084 [extracellular] + pmet_HMR_3423 [mitochondria] → 10 acetyl-CoA [mitochondria] + 7 FADH2 [mitochondria] + 9 H+ [mitochondria] + 9 NADH [mitochondria]
   Genes: ECHS1

187. (No7) (HMR_3423No7)
   1.8769e-05 prot_P55084 [extracellular] + pmet_HMR_3423 [mitochondria] → 10 acetyl-CoA [mitochondria] + 7 FADH2 [mitochondria] + 9 H+ [mitochondria] + 9 NADH [mitochondria]
   Genes: HADHB

188. (No8) (HMR_3423No8)
   1.3759e-06 prot_Q16836 [extracellular] + pmet_HMR_3423 [mitochondria] → 10 acetyl-CoA [mitochondria] + 7 FADH2 [mitochondria] + 9 H+ [mitochondria] + 9 NADH [mitochondria]
   Genes: HADH

189. (No9) (HMR_3423No9)
   1.8769e-05 prot_P42765 [extracellular] + pmet_HMR_3423 [mitochondria] → 10 acetyl-CoA [mitochondria] + 7 FADH2 [mitochondria] + 9 H+ [mitochondria] + 9 NADH [mitochondria]
   Genes: ACAA2

190. (No10) (HMR_3423No10)
   2.8637e-08 prot_Q9H845 [extracellular] + pmet_HMR_3423 [mitochondria] → 10 acetyl-CoA [mitochondria] + 7 FADH2 [mitochondria] + 9 H+ [mitochondria] + 9 NADH [mitochondria]
   Genes: ACAD9

191. (arm) (arm_HMR_3424)
   (13Z,16Z)-docosadienoyl-CoA + 10 CoA + 8 FAD + 10 H2O + 10 NAD+ → pmet_HMR_3424  (mitochondria)
   Genes: ACAA1 or HSD17B10 or ACADVL or HADHA or ACADM or ECHS1 or HADHB or HADH or ACAA2 or ACAD9

192. (No1) (HMR_3424No1)
   1.8769e-05 prot_P09110 [extracellular] + pmet_HMR_3424 [mitochondria] → 11 acetyl-CoA [mitochondria] + 8 FADH2 [mitochondria] + 10 H+ [mitochondria] + 10 NADH [mitochondria]
   Genes: ACAA1

193. (No2) (HMR_3424No2)
   1.5288e-06 prot_Q99714 [extracellular] + pmet_HMR_3424 [mitochondria] → 11 acetyl-CoA [mitochondria] + 8 FADH2 [mitochondria] + 10 H+ [mitochondria] + 10 NADH [mitochondria]
   Genes: HSD17B10

194. (No3) (HMR_3424No3)
   6.825e-06 prot_P49748 [extracellular] + pmet_HMR_3424 [mitochondria] → 11 acetyl-CoA [mitochondria] + 8 FADH2 [mitochondria] + 10 H+ [mitochondria] + 10 NADH [mitochondria]
   Genes: ACADVL

195. (No4) (HMR_3424No4)
   2.3837e-06 prot_P40939 [extracellular] + pmet_HMR_3424 [mitochondria] → 11 acetyl-CoA [mitochondria] + 8 FADH2 [mitochondria] + 10 H+ [mitochondria] + 10 NADH [mitochondria]
   Genes: HADHA

196. (No5) (HMR_3424No5)
   1.4468e-05 prot_P11310 [extracellular] + pmet_HMR_3424 [mitochondria] → 11 acetyl-CoA [mitochondria] + 8 FADH2 [mitochondria] + 10 H+ [mitochondria] + 10 NADH [mitochondria]
   Genes: ACADM

197. (No6) (HMR_3424No6)
   4.9017e-08 prot_P30084 [extracellular] + pmet_HMR_3424 [mitochondria] → 11 acetyl-CoA [mitochondria] + 8 FADH2 [mitochondria] + 10 H+ [mitochondria] + 10 NADH [mitochondria]
   Genes: ECHS1

198. (No7) (HMR_3424No7)
   1.8769e-05 prot_P55084 [extracellular] + pmet_HMR_3424 [mitochondria] → 11 acetyl-CoA [mitochondria] + 8 FADH2 [mitochondria] + 10 H+ [mitochondria] + 10 NADH [mitochondria]
   Genes: HADHB

199. (No8) (HMR_3424No8)
   1.5288e-06 prot_Q16836 [extracellular] + pmet_HMR_3424 [mitochondria] → 11 acetyl-CoA [mitochondria] + 8 FADH2 [mitochondria] + 10 H+ [mitochondria] + 10 NADH [mitochondria]
   Genes: HADH

200. (No9) (HMR_3424No9)
   1.8769e-05 prot_P42765 [extracellular] + pmet_HMR_3424 [mitochondria] → 11 acetyl-CoA [mitochondria] + 8 FADH2 [mitochondria] + 10 H+ [mitochondria] + 10 NADH [mitochondria]
   Genes: ACAA2

201. (No10) (HMR_3424No10)
   2.8637e-08 prot_Q9H845 [extracellular] + pmet_HMR_3424 [mitochondria] → 11 acetyl-CoA [mitochondria] + 8 FADH2 [mitochondria] + 10 H+ [mitochondria] + 10 NADH [mitochondria]
   Genes: ACAD9

202. (arm) (arm_HMR_3425)
   10,13,16-docosatrienoyl-CoA + 10 CoA + 7 FAD + 10 H2O + 10 NAD+ → pmet_HMR_3425  (mitochondria)
   Genes: ACAA1 or HSD17B10 or ACADVL or HADHA or ACADM or ECHS1 or HADHB or HADH or ACAA2 or ACAD9

203. (No1) (HMR_3425No1)
   1.8769e-05 prot_P09110 [extracellular] + pmet_HMR_3425 [mitochondria] → 11 acetyl-CoA [mitochondria] + 7 FADH2 [mitochondria] + 10 H+ [mitochondria] + 10 NADH [mitochondria]
   Genes: ACAA1

204. (No2) (HMR_3425No2)
   1.5288e-06 prot_Q99714 [extracellular] + pmet_HMR_3425 [mitochondria] → 11 acetyl-CoA [mitochondria] + 7 FADH2 [mitochondria] + 10 H+ [mitochondria] + 10 NADH [mitochondria]
   Genes: HSD17B10

205. (No3) (HMR_3425No3)
   6.825e-06 prot_P49748 [extracellular] + pmet_HMR_3425 [mitochondria] → 11 acetyl-CoA [mitochondria] + 7 FADH2 [mitochondria] + 10 H+ [mitochondria] + 10 NADH [mitochondria]
   Genes: ACADVL

206. (No4) (HMR_3425No4)
   2.3837e-06 prot_P40939 [extracellular] + pmet_HMR_3425 [mitochondria] → 11 acetyl-CoA [mitochondria] + 7 FADH2 [mitochondria] + 10 H+ [mitochondria] + 10 NADH [mitochondria]
   Genes: HADHA

207. (No5) (HMR_3425No5)
   1.4468e-05 prot_P11310 [extracellular] + pmet_HMR_3425 [mitochondria] → 11 acetyl-CoA [mitochondria] + 7 FADH2 [mitochondria] + 10 H+ [mitochondria] + 10 NADH [mitochondria]
   Genes: ACADM

208. (No6) (HMR_3425No6)
   4.9017e-08 prot_P30084 [extracellular] + pmet_HMR_3425 [mitochondria] → 11 acetyl-CoA [mitochondria] + 7 FADH2 [mitochondria] + 10 H+ [mitochondria] + 10 NADH [mitochondria]
   Genes: ECHS1

209. (No7) (HMR_3425No7)
   1.8769e-05 prot_P55084 [extracellular] + pmet_HMR_3425 [mitochondria] → 11 acetyl-CoA [mitochondria] + 7 FADH2 [mitochondria] + 10 H+ [mitochondria] + 10 NADH [mitochondria]
   Genes: HADHB

210. (No8) (HMR_3425No8)
   1.5288e-06 prot_Q16836 [extracellular] + pmet_HMR_3425 [mitochondria] → 11 acetyl-CoA [mitochondria] + 7 FADH2 [mitochondria] + 10 H+ [mitochondria] + 10 NADH [mitochondria]
   Genes: HADH

211. (No9) (HMR_3425No9)
   1.8769e-05 prot_P42765 [extracellular] + pmet_HMR_3425 [mitochondria] → 11 acetyl-CoA [mitochondria] + 7 FADH2 [mitochondria] + 10 H+ [mitochondria] + 10 NADH [mitochondria]
   Genes: ACAA2

212. (No10) (HMR_3425No10)
   2.8637e-08 prot_Q9H845 [extracellular] + pmet_HMR_3425 [mitochondria] → 11 acetyl-CoA [mitochondria] + 7 FADH2 [mitochondria] + 10 H+ [mitochondria] + 10 NADH [mitochondria]
   Genes: ACAD9

213. (arm) (arm_HMR_3426)
   8 CoA + 5 FAD + 8 H2O + linolenoyl-CoA + 8 NAD+ → pmet_HMR_3426  (mitochondria)
   Genes: ACAA1 or HSD17B10 or ACADVL or HADHA or ACADM or ECHS1 or HADHB or HADH or ACAA2 or ACAD9

214. (No1) (HMR_3426No1)
   1.8769e-05 prot_P09110 [extracellular] + pmet_HMR_3426 [mitochondria] → 9 acetyl-CoA [mitochondria] + 5 FADH2 [mitochondria] + 8 H+ [mitochondria] + 8 NADH [mitochondria]
   Genes: ACAA1

215. (No2) (HMR_3426No2)
   1.223e-06 prot_Q99714 [extracellular] + pmet_HMR_3426 [mitochondria] → 9 acetyl-CoA [mitochondria] + 5 FADH2 [mitochondria] + 8 H+ [mitochondria] + 8 NADH [mitochondria]
   Genes: HSD17B10

216. (No3) (HMR_3426No3)
   6.825e-06 prot_P49748 [extracellular] + pmet_HMR_3426 [mitochondria] → 9 acetyl-CoA [mitochondria] + 5 FADH2 [mitochondria] + 8 H+ [mitochondria] + 8 NADH [mitochondria]
   Genes: ACADVL

217. (No4) (HMR_3426No4)
   2.3837e-06 prot_P40939 [extracellular] + pmet_HMR_3426 [mitochondria] → 9 acetyl-CoA [mitochondria] + 5 FADH2 [mitochondria] + 8 H+ [mitochondria] + 8 NADH [mitochondria]
   Genes: HADHA

218. (No5) (HMR_3426No5)
   1.4468e-05 prot_P11310 [extracellular] + pmet_HMR_3426 [mitochondria] → 9 acetyl-CoA [mitochondria] + 5 FADH2 [mitochondria] + 8 H+ [mitochondria] + 8 NADH [mitochondria]
   Genes: ACADM

219. (No6) (HMR_3426No6)
   4.9017e-08 prot_P30084 [extracellular] + pmet_HMR_3426 [mitochondria] → 9 acetyl-CoA [mitochondria] + 5 FADH2 [mitochondria] + 8 H+ [mitochondria] + 8 NADH [mitochondria]
   Genes: ECHS1

220. (No7) (HMR_3426No7)
   1.8769e-05 prot_P55084 [extracellular] + pmet_HMR_3426 [mitochondria] → 9 acetyl-CoA [mitochondria] + 5 FADH2 [mitochondria] + 8 H+ [mitochondria] + 8 NADH [mitochondria]
   Genes: HADHB

221. (No8) (HMR_3426No8)
   1.223e-06 prot_Q16836 [extracellular] + pmet_HMR_3426 [mitochondria] → 9 acetyl-CoA [mitochondria] + 5 FADH2 [mitochondria] + 8 H+ [mitochondria] + 8 NADH [mitochondria]
   Genes: HADH

222. (No9) (HMR_3426No9)
   1.8769e-05 prot_P42765 [extracellular] + pmet_HMR_3426 [mitochondria] → 9 acetyl-CoA [mitochondria] + 5 FADH2 [mitochondria] + 8 H+ [mitochondria] + 8 NADH [mitochondria]
   Genes: ACAA2

223. (No10) (HMR_3426No10)
   2.8637e-08 prot_Q9H845 [extracellular] + pmet_HMR_3426 [mitochondria] → 9 acetyl-CoA [mitochondria] + 5 FADH2 [mitochondria] + 8 H+ [mitochondria] + 8 NADH [mitochondria]
   Genes: ACAD9

224. (arm) (arm_HMR_9719)
   (6Z,9Z,12Z,15Z)-octadecatetraenoyl-CoA + 8 CoA + 4 FAD + 8 H2O + 8 NAD+ → pmet_HMR_9719  (mitochondria)
   Genes: ACAA1 or HSD17B10 or ACADVL or HADHA or ACADM or ECHS1 or HADHB or HADH or ACAA2 or ACAD9

225. (No1) (HMR_9719No1)
   1.8769e-05 prot_P09110 [extracellular] + pmet_HMR_9719 [mitochondria] → 9 acetyl-CoA [mitochondria] + 4 FADH2 [mitochondria] + 8 H+ [mitochondria] + 8 NADH [mitochondria]
   Genes: ACAA1

226. (No2) (HMR_9719No2)
   1.223e-06 prot_Q99714 [extracellular] + pmet_HMR_9719 [mitochondria] → 9 acetyl-CoA [mitochondria] + 4 FADH2 [mitochondria] + 8 H+ [mitochondria] + 8 NADH [mitochondria]
   Genes: HSD17B10

227. (No3) (HMR_9719No3)
   6.825e-06 prot_P49748 [extracellular] + pmet_HMR_9719 [mitochondria] → 9 acetyl-CoA [mitochondria] + 4 FADH2 [mitochondria] + 8 H+ [mitochondria] + 8 NADH [mitochondria]
   Genes: ACADVL

228. (No4) (HMR_9719No4)
   2.3837e-06 prot_P40939 [extracellular] + pmet_HMR_9719 [mitochondria] → 9 acetyl-CoA [mitochondria] + 4 FADH2 [mitochondria] + 8 H+ [mitochondria] + 8 NADH [mitochondria]
   Genes: HADHA

229. (No5) (HMR_9719No5)
   1.4468e-05 prot_P11310 [extracellular] + pmet_HMR_9719 [mitochondria] → 9 acetyl-CoA [mitochondria] + 4 FADH2 [mitochondria] + 8 H+ [mitochondria] + 8 NADH [mitochondria]
   Genes: ACADM

230. (No6) (HMR_9719No6)
   4.9017e-08 prot_P30084 [extracellular] + pmet_HMR_9719 [mitochondria] → 9 acetyl-CoA [mitochondria] + 4 FADH2 [mitochondria] + 8 H+ [mitochondria] + 8 NADH [mitochondria]
   Genes: ECHS1

231. (No7) (HMR_9719No7)
   1.8769e-05 prot_P55084 [extracellular] + pmet_HMR_9719 [mitochondria] → 9 acetyl-CoA [mitochondria] + 4 FADH2 [mitochondria] + 8 H+ [mitochondria] + 8 NADH [mitochondria]
   Genes: HADHB

232. (No8) (HMR_9719No8)
   1.223e-06 prot_Q16836 [extracellular] + pmet_HMR_9719 [mitochondria] → 9 acetyl-CoA [mitochondria] + 4 FADH2 [mitochondria] + 8 H+ [mitochondria] + 8 NADH [mitochondria]
   Genes: HADH

233. (No9) (HMR_9719No9)
   1.8769e-05 prot_P42765 [extracellular] + pmet_HMR_9719 [mitochondria] → 9 acetyl-CoA [mitochondria] + 4 FADH2 [mitochondria] + 8 H+ [mitochondria] + 8 NADH [mitochondria]
   Genes: ACAA2

234. (No10) (HMR_9719No10)
   2.8637e-08 prot_Q9H845 [extracellular] + pmet_HMR_9719 [mitochondria] → 9 acetyl-CoA [mitochondria] + 4 FADH2 [mitochondria] + 8 H+ [mitochondria] + 8 NADH [mitochondria]
   Genes: ACAD9

235. (arm) (arm_HMR_3427)
   (8Z,11Z,14Z,17Z)-eicosatetraenoyl-CoA + 9 CoA + 5 FAD + 9 H2O + 9 NAD+ → pmet_HMR_3427  (mitochondria)
   Genes: ACAA1 or HSD17B10 or ACADVL or HADHA or ACADM or ECHS1 or HADHB or HADH or ACAA2 or ACAD9

236. (No1) (HMR_3427No1)
   1.8769e-05 prot_P09110 [extracellular] + pmet_HMR_3427 [mitochondria] → 10 acetyl-CoA [mitochondria] + 5 FADH2 [mitochondria] + 9 H+ [mitochondria] + 9 NADH [mitochondria]
   Genes: ACAA1

237. (No2) (HMR_3427No2)
   1.3759e-06 prot_Q99714 [extracellular] + pmet_HMR_3427 [mitochondria] → 10 acetyl-CoA [mitochondria] + 5 FADH2 [mitochondria] + 9 H+ [mitochondria] + 9 NADH [mitochondria]
   Genes: HSD17B10

238. (No3) (HMR_3427No3)
   6.825e-06 prot_P49748 [extracellular] + pmet_HMR_3427 [mitochondria] → 10 acetyl-CoA [mitochondria] + 5 FADH2 [mitochondria] + 9 H+ [mitochondria] + 9 NADH [mitochondria]
   Genes: ACADVL

239. (No4) (HMR_3427No4)
   2.3837e-06 prot_P40939 [extracellular] + pmet_HMR_3427 [mitochondria] → 10 acetyl-CoA [mitochondria] + 5 FADH2 [mitochondria] + 9 H+ [mitochondria] + 9 NADH [mitochondria]
   Genes: HADHA

240. (No5) (HMR_3427No5)
   1.4468e-05 prot_P11310 [extracellular] + pmet_HMR_3427 [mitochondria] → 10 acetyl-CoA [mitochondria] + 5 FADH2 [mitochondria] + 9 H+ [mitochondria] + 9 NADH [mitochondria]
   Genes: ACADM

241. (No6) (HMR_3427No6)
   4.9017e-08 prot_P30084 [extracellular] + pmet_HMR_3427 [mitochondria] → 10 acetyl-CoA [mitochondria] + 5 FADH2 [mitochondria] + 9 H+ [mitochondria] + 9 NADH [mitochondria]
   Genes: ECHS1

242. (No7) (HMR_3427No7)
   1.8769e-05 prot_P55084 [extracellular] + pmet_HMR_3427 [mitochondria] → 10 acetyl-CoA [mitochondria] + 5 FADH2 [mitochondria] + 9 H+ [mitochondria] + 9 NADH [mitochondria]
   Genes: HADHB

243. (No8) (HMR_3427No8)
   1.3759e-06 prot_Q16836 [extracellular] + pmet_HMR_3427 [mitochondria] → 10 acetyl-CoA [mitochondria] + 5 FADH2 [mitochondria] + 9 H+ [mitochondria] + 9 NADH [mitochondria]
   Genes: HADH

244. (No9) (HMR_3427No9)
   1.8769e-05 prot_P42765 [extracellular] + pmet_HMR_3427 [mitochondria] → 10 acetyl-CoA [mitochondria] + 5 FADH2 [mitochondria] + 9 H+ [mitochondria] + 9 NADH [mitochondria]
   Genes: ACAA2

245. (No10) (HMR_3427No10)
   2.8637e-08 prot_Q9H845 [extracellular] + pmet_HMR_3427 [mitochondria] → 10 acetyl-CoA [mitochondria] + 5 FADH2 [mitochondria] + 9 H+ [mitochondria] + 9 NADH [mitochondria]
   Genes: ACAD9

246. (arm) (arm_HMR_3428)
   (5Z,8Z,11Z,14Z,17Z)-eicosapentaenoyl-CoA + 9 CoA + 4 FAD + 9 H2O + 9 NAD+ → pmet_HMR_3428  (mitochondria)
   Genes: ACAA1 or HSD17B10 or ACADVL or HADHA or ACADM or ECHS1 or HADHB or HADH or ACAA2 or ACAD9

247. (No1) (HMR_3428No1)
   1.8769e-05 prot_P09110 [extracellular] + pmet_HMR_3428 [mitochondria] → 10 acetyl-CoA [mitochondria] + 4 FADH2 [mitochondria] + 9 H+ [mitochondria] + 9 NADH [mitochondria]
   Genes: ACAA1

248. (No2) (HMR_3428No2)
   1.3759e-06 prot_Q99714 [extracellular] + pmet_HMR_3428 [mitochondria] → 10 acetyl-CoA [mitochondria] + 4 FADH2 [mitochondria] + 9 H+ [mitochondria] + 9 NADH [mitochondria]
   Genes: HSD17B10

249. (No3) (HMR_3428No3)
   6.825e-06 prot_P49748 [extracellular] + pmet_HMR_3428 [mitochondria] → 10 acetyl-CoA [mitochondria] + 4 FADH2 [mitochondria] + 9 H+ [mitochondria] + 9 NADH [mitochondria]
   Genes: ACADVL

250. (No4) (HMR_3428No4)
   2.3837e-06 prot_P40939 [extracellular] + pmet_HMR_3428 [mitochondria] → 10 acetyl-CoA [mitochondria] + 4 FADH2 [mitochondria] + 9 H+ [mitochondria] + 9 NADH [mitochondria]
   Genes: HADHA

251. (No5) (HMR_3428No5)
   1.4468e-05 prot_P11310 [extracellular] + pmet_HMR_3428 [mitochondria] → 10 acetyl-CoA [mitochondria] + 4 FADH2 [mitochondria] + 9 H+ [mitochondria] + 9 NADH [mitochondria]
   Genes: ACADM

252. (No6) (HMR_3428No6)
   4.9017e-08 prot_P30084 [extracellular] + pmet_HMR_3428 [mitochondria] → 10 acetyl-CoA [mitochondria] + 4 FADH2 [mitochondria] + 9 H+ [mitochondria] + 9 NADH [mitochondria]
   Genes: ECHS1

253. (No7) (HMR_3428No7)
   1.8769e-05 prot_P55084 [extracellular] + pmet_HMR_3428 [mitochondria] → 10 acetyl-CoA [mitochondria] + 4 FADH2 [mitochondria] + 9 H+ [mitochondria] + 9 NADH [mitochondria]
   Genes: HADHB

254. (No8) (HMR_3428No8)
   1.3759e-06 prot_Q16836 [extracellular] + pmet_HMR_3428 [mitochondria] → 10 acetyl-CoA [mitochondria] + 4 FADH2 [mitochondria] + 9 H+ [mitochondria] + 9 NADH [mitochondria]
   Genes: HADH

255. (No9) (HMR_3428No9)
   1.8769e-05 prot_P42765 [extracellular] + pmet_HMR_3428 [mitochondria] → 10 acetyl-CoA [mitochondria] + 4 FADH2 [mitochondria] + 9 H+ [mitochondria] + 9 NADH [mitochondria]
   Genes: ACAA2

256. (No10) (HMR_3428No10)
   2.8637e-08 prot_Q9H845 [extracellular] + pmet_HMR_3428 [mitochondria] → 10 acetyl-CoA [mitochondria] + 4 FADH2 [mitochondria] + 9 H+ [mitochondria] + 9 NADH [mitochondria]
   Genes: ACAD9

257. (arm) (arm_HMR_3429)
   (7Z,10Z,13Z,16Z,19Z)-docosapentaenoyl-CoA + 10 CoA + 5 FAD + 10 H2O + 10 NAD+ → pmet_HMR_3429  (mitochondria)
   Genes: ACAA1 or HSD17B10 or ACADVL or HADHA or ACADM or ECHS1 or HADHB or HADH or ACAA2 or ACAD9

258. (No1) (HMR_3429No1)
   1.8769e-05 prot_P09110 [extracellular] + pmet_HMR_3429 [mitochondria] → 11 acetyl-CoA [mitochondria] + 5 FADH2 [mitochondria] + 10 H+ [mitochondria] + 10 NADH [mitochondria]
   Genes: ACAA1

259. (No2) (HMR_3429No2)
   1.5288e-06 prot_Q99714 [extracellular] + pmet_HMR_3429 [mitochondria] → 11 acetyl-CoA [mitochondria] + 5 FADH2 [mitochondria] + 10 H+ [mitochondria] + 10 NADH [mitochondria]
   Genes: HSD17B10

260. (No3) (HMR_3429No3)
   6.825e-06 prot_P49748 [extracellular] + pmet_HMR_3429 [mitochondria] → 11 acetyl-CoA [mitochondria] + 5 FADH2 [mitochondria] + 10 H+ [mitochondria] + 10 NADH [mitochondria]
   Genes: ACADVL

261. (No4) (HMR_3429No4)
   2.3837e-06 prot_P40939 [extracellular] + pmet_HMR_3429 [mitochondria] → 11 acetyl-CoA [mitochondria] + 5 FADH2 [mitochondria] + 10 H+ [mitochondria] + 10 NADH [mitochondria]
   Genes: HADHA

262. (No5) (HMR_3429No5)
   1.4468e-05 prot_P11310 [extracellular] + pmet_HMR_3429 [mitochondria] → 11 acetyl-CoA [mitochondria] + 5 FADH2 [mitochondria] + 10 H+ [mitochondria] + 10 NADH [mitochondria]
   Genes: ACADM

263. (No6) (HMR_3429No6)
   4.9017e-08 prot_P30084 [extracellular] + pmet_HMR_3429 [mitochondria] → 11 acetyl-CoA [mitochondria] + 5 FADH2 [mitochondria] + 10 H+ [mitochondria] + 10 NADH [mitochondria]
   Genes: ECHS1

264. (No7) (HMR_3429No7)
   1.8769e-05 prot_P55084 [extracellular] + pmet_HMR_3429 [mitochondria] → 11 acetyl-CoA [mitochondria] + 5 FADH2 [mitochondria] + 10 H+ [mitochondria] + 10 NADH [mitochondria]
   Genes: HADHB

265. (No8) (HMR_3429No8)
   1.5288e-06 prot_Q16836 [extracellular] + pmet_HMR_3429 [mitochondria] → 11 acetyl-CoA [mitochondria] + 5 FADH2 [mitochondria] + 10 H+ [mitochondria] + 10 NADH [mitochondria]
   Genes: HADH

266. (No9) (HMR_3429No9)
   1.8769e-05 prot_P42765 [extracellular] + pmet_HMR_3429 [mitochondria] → 11 acetyl-CoA [mitochondria] + 5 FADH2 [mitochondria] + 10 H+ [mitochondria] + 10 NADH [mitochondria]
   Genes: ACAA2

267. (No10) (HMR_3429No10)
   2.8637e-08 prot_Q9H845 [extracellular] + pmet_HMR_3429 [mitochondria] → 11 acetyl-CoA [mitochondria] + 5 FADH2 [mitochondria] + 10 H+ [mitochondria] + 10 NADH [mitochondria]
   Genes: ACAD9

268. (arm) (arm_HMR_3430)
   (4Z,7Z,10Z,13Z,16Z,19Z)-docosahexaenoyl-CoA + 10 CoA + 4 FAD + 10 H2O + 10 NAD+ → pmet_HMR_3430  (mitochondria)
   Genes: ACAA1 or HSD17B10 or ACADVL or HADHA or ACADM or ECHS1 or HADHB or HADH or ACAA2 or ACAD9

269. (No1) (HMR_3430No1)
   1.8769e-05 prot_P09110 [extracellular] + pmet_HMR_3430 [mitochondria] → 11 acetyl-CoA [mitochondria] + 4 FADH2 [mitochondria] + 10 H+ [mitochondria] + 10 NADH [mitochondria]
   Genes: ACAA1

270. (No2) (HMR_3430No2)
   1.5288e-06 prot_Q99714 [extracellular] + pmet_HMR_3430 [mitochondria] → 11 acetyl-CoA [mitochondria] + 4 FADH2 [mitochondria] + 10 H+ [mitochondria] + 10 NADH [mitochondria]
   Genes: HSD17B10

271. (No3) (HMR_3430No3)
   6.825e-06 prot_P49748 [extracellular] + pmet_HMR_3430 [mitochondria] → 11 acetyl-CoA [mitochondria] + 4 FADH2 [mitochondria] + 10 H+ [mitochondria] + 10 NADH [mitochondria]
   Genes: ACADVL

272. (No4) (HMR_3430No4)
   2.3837e-06 prot_P40939 [extracellular] + pmet_HMR_3430 [mitochondria] → 11 acetyl-CoA [mitochondria] + 4 FADH2 [mitochondria] + 10 H+ [mitochondria] + 10 NADH [mitochondria]
   Genes: HADHA

273. (No5) (HMR_3430No5)
   1.4468e-05 prot_P11310 [extracellular] + pmet_HMR_3430 [mitochondria] → 11 acetyl-CoA [mitochondria] + 4 FADH2 [mitochondria] + 10 H+ [mitochondria] + 10 NADH [mitochondria]
   Genes: ACADM

274. (No6) (HMR_3430No6)
   4.9017e-08 prot_P30084 [extracellular] + pmet_HMR_3430 [mitochondria] → 11 acetyl-CoA [mitochondria] + 4 FADH2 [mitochondria] + 10 H+ [mitochondria] + 10 NADH [mitochondria]
   Genes: ECHS1

275. (No7) (HMR_3430No7)
   1.8769e-05 prot_P55084 [extracellular] + pmet_HMR_3430 [mitochondria] → 11 acetyl-CoA [mitochondria] + 4 FADH2 [mitochondria] + 10 H+ [mitochondria] + 10 NADH [mitochondria]
   Genes: HADHB

276. (No8) (HMR_3430No8)
   1.5288e-06 prot_Q16836 [extracellular] + pmet_HMR_3430 [mitochondria] → 11 acetyl-CoA [mitochondria] + 4 FADH2 [mitochondria] + 10 H+ [mitochondria] + 10 NADH [mitochondria]
   Genes: HADH

277. (No9) (HMR_3430No9)
   1.8769e-05 prot_P42765 [extracellular] + pmet_HMR_3430 [mitochondria] → 11 acetyl-CoA [mitochondria] + 4 FADH2 [mitochondria] + 10 H+ [mitochondria] + 10 NADH [mitochondria]
   Genes: ACAA2

278. (No10) (HMR_3430No10)
   2.8637e-08 prot_Q9H845 [extracellular] + pmet_HMR_3430 [mitochondria] → 11 acetyl-CoA [mitochondria] + 4 FADH2 [mitochondria] + 10 H+ [mitochondria] + 10 NADH [mitochondria]
   Genes: ACAD9

279. (arm) (arm_HMR_3431)
   (11Z,14Z,17Z)-eicosatrienoyl-CoA + 9 CoA + 6 FAD + 9 H2O + 9 NAD+ → pmet_HMR_3431  (mitochondria)
   Genes: ACAA1 or HSD17B10 or ACADVL or HADHA or ACADM or ECHS1 or HADHB or HADH or ACAA2 or ACAD9

280. (No1) (HMR_3431No1)
   1.8769e-05 prot_P09110 [extracellular] + pmet_HMR_3431 [mitochondria] → 10 acetyl-CoA [mitochondria] + 6 FADH2 [mitochondria] + 9 H+ [mitochondria] + 9 NADH [mitochondria]
   Genes: ACAA1

281. (No2) (HMR_3431No2)
   1.3759e-06 prot_Q99714 [extracellular] + pmet_HMR_3431 [mitochondria] → 10 acetyl-CoA [mitochondria] + 6 FADH2 [mitochondria] + 9 H+ [mitochondria] + 9 NADH [mitochondria]
   Genes: HSD17B10

282. (No3) (HMR_3431No3)
   6.825e-06 prot_P49748 [extracellular] + pmet_HMR_3431 [mitochondria] → 10 acetyl-CoA [mitochondria] + 6 FADH2 [mitochondria] + 9 H+ [mitochondria] + 9 NADH [mitochondria]
   Genes: ACADVL

283. (No4) (HMR_3431No4)
   2.3837e-06 prot_P40939 [extracellular] + pmet_HMR_3431 [mitochondria] → 10 acetyl-CoA [mitochondria] + 6 FADH2 [mitochondria] + 9 H+ [mitochondria] + 9 NADH [mitochondria]
   Genes: HADHA

284. (No5) (HMR_3431No5)
   1.4468e-05 prot_P11310 [extracellular] + pmet_HMR_3431 [mitochondria] → 10 acetyl-CoA [mitochondria] + 6 FADH2 [mitochondria] + 9 H+ [mitochondria] + 9 NADH [mitochondria]
   Genes: ACADM

285. (No6) (HMR_3431No6)
   4.9017e-08 prot_P30084 [extracellular] + pmet_HMR_3431 [mitochondria] → 10 acetyl-CoA [mitochondria] + 6 FADH2 [mitochondria] + 9 H+ [mitochondria] + 9 NADH [mitochondria]
   Genes: ECHS1

286. (No7) (HMR_3431No7)
   1.8769e-05 prot_P55084 [extracellular] + pmet_HMR_3431 [mitochondria] → 10 acetyl-CoA [mitochondria] + 6 FADH2 [mitochondria] + 9 H+ [mitochondria] + 9 NADH [mitochondria]
   Genes: HADHB

287. (No8) (HMR_3431No8)
   1.3759e-06 prot_Q16836 [extracellular] + pmet_HMR_3431 [mitochondria] → 10 acetyl-CoA [mitochondria] + 6 FADH2 [mitochondria] + 9 H+ [mitochondria] + 9 NADH [mitochondria]
   Genes: HADH

288. (No9) (HMR_3431No9)
   1.8769e-05 prot_P42765 [extracellular] + pmet_HMR_3431 [mitochondria] → 10 acetyl-CoA [mitochondria] + 6 FADH2 [mitochondria] + 9 H+ [mitochondria] + 9 NADH [mitochondria]
   Genes: ACAA2

289. (No10) (HMR_3431No10)
   2.8637e-08 prot_Q9H845 [extracellular] + pmet_HMR_3431 [mitochondria] → 10 acetyl-CoA [mitochondria] + 6 FADH2 [mitochondria] + 9 H+ [mitochondria] + 9 NADH [mitochondria]
   Genes: ACAD9

290. (arm) (arm_HMR_3432)
   13,16,19-docosatrienoyl-CoA + 10 CoA + 7 FAD + 10 H2O + 10 NAD+ → pmet_HMR_3432  (mitochondria)
   Genes: ACAA1 or HSD17B10 or ACADVL or HADHA or ACADM or ECHS1 or HADHB or HADH or ACAA2 or ACAD9

291. (No1) (HMR_3432No1)
   1.8769e-05 prot_P09110 [extracellular] + pmet_HMR_3432 [mitochondria] → 11 acetyl-CoA [mitochondria] + 7 FADH2 [mitochondria] + 10 H+ [mitochondria] + 10 NADH [mitochondria]
   Genes: ACAA1

292. (No2) (HMR_3432No2)
   1.5288e-06 prot_Q99714 [extracellular] + pmet_HMR_3432 [mitochondria] → 11 acetyl-CoA [mitochondria] + 7 FADH2 [mitochondria] + 10 H+ [mitochondria] + 10 NADH [mitochondria]
   Genes: HSD17B10

293. (No3) (HMR_3432No3)
   6.825e-06 prot_P49748 [extracellular] + pmet_HMR_3432 [mitochondria] → 11 acetyl-CoA [mitochondria] + 7 FADH2 [mitochondria] + 10 H+ [mitochondria] + 10 NADH [mitochondria]
   Genes: ACADVL

294. (No4) (HMR_3432No4)
   2.3837e-06 prot_P40939 [extracellular] + pmet_HMR_3432 [mitochondria] → 11 acetyl-CoA [mitochondria] + 7 FADH2 [mitochondria] + 10 H+ [mitochondria] + 10 NADH [mitochondria]
   Genes: HADHA

295. (No5) (HMR_3432No5)
   1.4468e-05 prot_P11310 [extracellular] + pmet_HMR_3432 [mitochondria] → 11 acetyl-CoA [mitochondria] + 7 FADH2 [mitochondria] + 10 H+ [mitochondria] + 10 NADH [mitochondria]
   Genes: ACADM

296. (No6) (HMR_3432No6)
   4.9017e-08 prot_P30084 [extracellular] + pmet_HMR_3432 [mitochondria] → 11 acetyl-CoA [mitochondria] + 7 FADH2 [mitochondria] + 10 H+ [mitochondria] + 10 NADH [mitochondria]
   Genes: ECHS1

297. (No7) (HMR_3432No7)
   1.8769e-05 prot_P55084 [extracellular] + pmet_HMR_3432 [mitochondria] → 11 acetyl-CoA [mitochondria] + 7 FADH2 [mitochondria] + 10 H+ [mitochondria] + 10 NADH [mitochondria]
   Genes: HADHB

298. (No8) (HMR_3432No8)
   1.5288e-06 prot_Q16836 [extracellular] + pmet_HMR_3432 [mitochondria] → 11 acetyl-CoA [mitochondria] + 7 FADH2 [mitochondria] + 10 H+ [mitochondria] + 10 NADH [mitochondria]
   Genes: HADH

299. (No9) (HMR_3432No9)
   1.8769e-05 prot_P42765 [extracellular] + pmet_HMR_3432 [mitochondria] → 11 acetyl-CoA [mitochondria] + 7 FADH2 [mitochondria] + 10 H+ [mitochondria] + 10 NADH [mitochondria]
   Genes: ACAA2

300. (No10) (HMR_3432No10)
   2.8637e-08 prot_Q9H845 [extracellular] + pmet_HMR_3432 [mitochondria] → 11 acetyl-CoA [mitochondria] + 7 FADH2 [mitochondria] + 10 H+ [mitochondria] + 10 NADH [mitochondria]
   Genes: ACAD9

301. (arm) (arm_HMR_3433)
   10,13,16,19-docosatetraenoyl-CoA + 10 CoA + 6 FAD + 10 H2O + 10 NAD+ → pmet_HMR_3433  (mitochondria)
   Genes: ACAA1 or HSD17B10 or ACADVL or HADHA or ACADM or ECHS1 or HADHB or HADH or ACAA2 or ACAD9

302. (No1) (HMR_3433No1)
   1.8769e-05 prot_P09110 [extracellular] + pmet_HMR_3433 [mitochondria] → 11 acetyl-CoA [mitochondria] + 6 FADH2 [mitochondria] + 10 H+ [mitochondria] + 10 NADH [mitochondria]
   Genes: ACAA1

303. (No2) (HMR_3433No2)
   1.5288e-06 prot_Q99714 [extracellular] + pmet_HMR_3433 [mitochondria] → 11 acetyl-CoA [mitochondria] + 6 FADH2 [mitochondria] + 10 H+ [mitochondria] + 10 NADH [mitochondria]
   Genes: HSD17B10

304. (No3) (HMR_3433No3)
   6.825e-06 prot_P49748 [extracellular] + pmet_HMR_3433 [mitochondria] → 11 acetyl-CoA [mitochondria] + 6 FADH2 [mitochondria] + 10 H+ [mitochondria] + 10 NADH [mitochondria]
   Genes: ACADVL

305. (No4) (HMR_3433No4)
   2.3837e-06 prot_P40939 [extracellular] + pmet_HMR_3433 [mitochondria] → 11 acetyl-CoA [mitochondria] + 6 FADH2 [mitochondria] + 10 H+ [mitochondria] + 10 NADH [mitochondria]
   Genes: HADHA

306. (No5) (HMR_3433No5)
   1.4468e-05 prot_P11310 [extracellular] + pmet_HMR_3433 [mitochondria] → 11 acetyl-CoA [mitochondria] + 6 FADH2 [mitochondria] + 10 H+ [mitochondria] + 10 NADH [mitochondria]
   Genes: ACADM

307. (No6) (HMR_3433No6)
   4.9017e-08 prot_P30084 [extracellular] + pmet_HMR_3433 [mitochondria] → 11 acetyl-CoA [mitochondria] + 6 FADH2 [mitochondria] + 10 H+ [mitochondria] + 10 NADH [mitochondria]
   Genes: ECHS1

308. (No7) (HMR_3433No7)
   1.8769e-05 prot_P55084 [extracellular] + pmet_HMR_3433 [mitochondria] → 11 acetyl-CoA [mitochondria] + 6 FADH2 [mitochondria] + 10 H+ [mitochondria] + 10 NADH [mitochondria]
   Genes: HADHB

309. (No8) (HMR_3433No8)
   1.5288e-06 prot_Q16836 [extracellular] + pmet_HMR_3433 [mitochondria] → 11 acetyl-CoA [mitochondria] + 6 FADH2 [mitochondria] + 10 H+ [mitochondria] + 10 NADH [mitochondria]
   Genes: HADH

310. (No9) (HMR_3433No9)
   1.8769e-05 prot_P42765 [extracellular] + pmet_HMR_3433 [mitochondria] → 11 acetyl-CoA [mitochondria] + 6 FADH2 [mitochondria] + 10 H+ [mitochondria] + 10 NADH [mitochondria]
   Genes: ACAA2

311. (No10) (HMR_3433No10)
   2.8637e-08 prot_Q9H845 [extracellular] + pmet_HMR_3433 [mitochondria] → 11 acetyl-CoA [mitochondria] + 6 FADH2 [mitochondria] + 10 H+ [mitochondria] + 10 NADH [mitochondria]
   Genes: ACAD9